One subsystem of Brevundimonas-naejangsanensis (paromita98/RECONSTRUCTION-OF-GENOME-SCALE-METABOLIC-MODEL), a genome-scale metabolic model of Brevundimonas naejangsanensis: 5 reactions and 3 genes.

- H2O + CO2 + NH3 + 2 ATP => Phosphate + 3 H+ + 2 ADP + Carbamoylphosphate in the cytosol. Carbon-dioxide:ammonia ligase (ADP-forming,carbamate-phosphorylating) (EC 6.3.4.16, 2.7.2.5), encoded by NZ_CP032707_1_1582541_1579248. KEGG R00149; MetaNetX MNXR96884.
- Carbamoylphosphate + Ornithine => Phosphate + H+ + Citrulline in the cytosol. Carbamoyl-phosphate:L-ornithine carbamoyltransferase (EC 2.1.3.3), no gene assigned. KEGG R01398; MetaNetX MNXR102137.
- ATP + L-Aspartate + Citrulline => PPi + 2 H+ + AMP + L-Argininosuccinate in the cytosol. L-Citrulline:L-aspartate ligase (AMP-forming) (EC 6.3.4.5), encoded by NZ_CP032707_1_1149518_1148304. MetaNetX MNXR95949.
- L-Argininosuccinate <=> Fumarate + L-Arginine in the cytosol. 2-(Nomega-L-arginino)succinate arginine-lyase (fumarate-forming) (EC 4.3.2.1), encoded by NZ_CP032707_1_1429315_1427930. MetaNetX MNXR95948.
- H2O + L-Arginine => Ornithine + Urea in the cytosol. L-Arginine amidinohydrolase (EC 3.5.3.1), no gene assigned. KEGG R00551; MetaNetX MNXR95945.

Genes: NZ_CP032707_1_1582541_1579248, NZ_CP032707_1_1429315_1427930, NZ_CP032707_1_1149518_1148304

Subsystem: urea cycle